Biosynthesis of vancomycin group antibiotics in Pelodictyon phaeoclathratiforme (strain DSM 5477 / BU-1)
Subsystem of Path2Models BMID000000141368, a genome-scale metabolic model of Pelodictyon phaeoclathratiforme (strain DSM 5477 / BU-1). It holds 1 reaction and 2 genes.
The model assigns no subsystems; reactions are grouped by the KEGG pathway of their KEGG reaction, so a group may be only a fragment of its pathway. Arrows are two-way because the pipeline did not curate directions.

reaction | equation | compartment | EC | gene rule | PMID
dTDPglucose 4,6-hydro-lyase | H2O + dTDP-4-dehydro-6-deoxy-alpha-D-glucose ⇌ dTDP-alpha-D-glucose | intracellular | 4.2.1.46 | Ppha_2291 or MetaCyc_GHBF_2336_MONOMER | -

Genes: Ppha_2291, MetaCyc_GHBF_2336_MONOMER